Pathway: Pyruvate metabolism - Salmonella enterica subsp. enterica serovar Dublin
KEGG pathway sed00620
Organism: Salmonella enterica subsp. enterica serovar Dublin (Prokaryotes > Bacteria > Enterobacteria > Salmonella)
The steps and any description are KEGG's general ones. This genome's genes are matched to them by orthology.
Class: Metabolism > Carbohydrate metabolism

Pyruvate oxidation, pyruvate => acetyl-CoA (module M00307, complete in this genome):
1. Pyruvate + Thiamin diphosphate => 2-(alpha-Hydroxyethyl)thiamine diphosphate. Pyruvate + Thiamin diphosphate <=> 2-(alpha-Hydroxyethyl)thiamine diphosphate + CO2 (R00014, EC 1.2.4.1). Catalysed by pyruvate dehydrogenase E1 component: aceE (SeD_A0165).
2. 2-(alpha-Hydroxyethyl)thiamine diphosphate + Enzyme N6-(lipoyl)lysine <=> [Dihydrolipoyllysine-residue acetyltransferase] S-acetyldihydrolipoyllysine + Thiamin diphosphate (R03270, EC 1.2.4.1). Catalysed by pyruvate dehydrogenase E1 component: aceE.
3. [Dihydrolipoyllysine-residue acetyltransferase] S-acetyldihydrolipoyllysine <=> Acetyl-CoA + Enzyme N6-(dihydrolipoyl)lysine. Acetyl-CoA + Enzyme N6-(dihydrolipoyl)lysine <=> CoA + [Dihydrolipoyllysine-residue acetyltransferase] S-acetyldihydrolipoyllysine (R02569, EC 2.3.1.12). Catalysed by pyruvate dehydrogenase E2 component (dihydrolipoyllysine-residue acetyltransferase): aceF (SeD_A0166).
- Alternative to steps 1-3: Pyruvate => Acetyl-CoA. Pyruvate + CoA + NAD+ <=> Acetyl-CoA + CO2 + NADH + H+ (R00209, EC 1.2.1.104). Catalysed by pyruvate dehydrogenase E1 component: aceE; dihydrolipoyl dehydrogenase: lpdA (SeD_A0167); pyruvate dehydrogenase E2 component (dihydrolipoyllysine-residue acetyltransferase): aceF. Alternatively: 2 Reduced ferredoxin + Acetyl-CoA + CO2 + 2 H+ <=> 2 Oxidized ferredoxin + Pyruvate + CoA (R01196, EC 1.2.7.1). Catalysed by pyruvate-ferredoxin/flavodoxin oxidoreductase: nifJ (SeD_A1688). Alternatively: Pyruvate + CoA + Oxidized flavodoxin <=> Acetyl-CoA + CO2 + Reduced flavodoxin (R10866, EC 1.2.8.1). Catalysed by pyruvate-ferredoxin/flavodoxin oxidoreductase: nifJ.
4. Enzyme N6-(dihydrolipoyl)lysine <=> Enzyme N6-(lipoyl)lysine. Enzyme N6-(dihydrolipoyl)lysine + NAD+ <=> Enzyme N6-(lipoyl)lysine + NADH + H+ (R07618, EC 1.8.1.4). Catalysed by dihydrolipoyl dehydrogenase: lpdA.

Phosphate acetyltransferase-acetate kinase pathway, acetyl-CoA => acetate (module M00579, complete in this genome):
1. Acetyl-CoA <=> Acetyl phosphate. Acetyl-CoA + Orthophosphate <=> CoA + Acetyl phosphate (R00230, EC 2.3.1.8). Catalysed by phosphotransacetylase: pta (SeD_A2833); phosphate acetyltransferase: pta (SeD_A2687).
2. Acetyl phosphate <=> Acetate. ATP + Acetate <=> ADP + Acetyl phosphate (R00315, EC 2.7.2.1). Catalysed by acetate kinase: ackA (SeD_A2686).

CAM (Crassulacean acid metabolism), dark (module M00168, complete in this genome):
1. Phosphoenolpyruvate + CO2 => Oxaloacetate. Orthophosphate + Oxaloacetate <=> H2O + Phosphoenolpyruvate + CO2 (R00345, EC 4.1.1.31). Catalysed by phosphoenolpyruvate carboxylase: ppc (SeD_A4524).
2. Oxaloacetate <=> (S)-Malate. (S)-Malate + NAD+ <=> Oxaloacetate + NADH + H+ (R00342, EC 1.1.1.37). Catalysed by malate dehydrogenase: mdh (SeD_A3719).

Further reactions:
- (S)-Malate <=> Pyruvate + CO2. (S)-Malate + NADP+ <=> Pyruvate + CO2 + NADPH + H+ (R00216, EC 1.1.1.40). Catalysed by malate dehydrogenase (oxaloacetate-decarboxylating)(NADP+): SeD_A2838.
- Pyruvate <=> Phosphoenolpyruvate. ATP + Pyruvate + H2O <=> AMP + Phosphoenolpyruvate + Orthophosphate (R00199, EC 2.7.9.2). Catalysed by pyruvate, water dikinase: ppsA (SeD_A1995).
- Phosphoenolpyruvate => Pyruvate. ATP + Pyruvate <=> ADP + Phosphoenolpyruvate (R00200, EC 2.7.1.40). Catalysed by pyruvate kinase: pykA (SeD_A1360), pykF (SeD_A1964).
- Acetyl phosphate => Acetate. Acetyl phosphate + H2O <=> Acetate + Orthophosphate (R00317, EC 3.6.1.7). Catalysed by acylphosphatase: SeD_A1158.
- Acetyl-CoA + Formate <=> Pyruvate. Acetyl-CoA + Formate <=> CoA + Pyruvate (R00212, EC 2.3.1.54). Catalysed by formate C-acetyltransferase: pflB2 (SeD_A1037), pflB (SeD_A3599).
- Acetate <=> Acetyl adenylate. ATP + Acetate <=> Diphosphate + Acetyl adenylate (R00316, EC 6.2.1.1). Catalysed by acetyl-CoA synthetase: acsA (SeD_A4670).
- Acetyl adenylate <=> Acetyl-CoA. Acetyl adenylate + CoA <=> AMP + Acetyl-CoA (R00236, EC 6.2.1.1). Catalysed by acetyl-CoA synthetase: acsA.
- Acetyl-CoA => Acetoacetyl-CoA. 2 Acetyl-CoA <=> CoA + Acetoacetyl-CoA (R00238, EC 2.3.1.9). Catalysed by acetyl-CoA C-acetyltransferase: SeD_A3352.
- Acetyl-CoA => (S)-Malate. (S)-Malate + CoA <=> Acetyl-CoA + H2O + Glyoxylate (R00472, EC 2.3.3.9). Catalysed by malate synthase: aceB (SeD_A4592).
- (S)-Malate <=> Pyruvate. (S)-Malate + NAD+ <=> Pyruvate + CO2 + NADH + H+ (R00214, EC 1.1.1.38). Catalysed by malate dehydrogenase (oxaloacetate-decarboxylating): SeD_A1777.
- Pyruvate => Acetate. Pyruvate + Ubiquinone + H2O <=> Acetate + Ubiquinol + CO2 (R03145, EC 1.2.5.1). Catalysed by pyruvate dehydrogenase (quinone): poxB (SeD_A1002).
- Acetyl-CoA => Malonyl-CoA. ATP + Acetyl-CoA + HCO3- <=> ADP + Orthophosphate + Malonyl-CoA (R00742, EC 6.4.1.2). Catalysed by acetyl-CoA carboxylase, biotin carboxylase subunit: accC (SeD_A3740); acetyl-CoA carboxylase carboxyl transferase subunit alpha: accA (SeD_A0254); acetyl-CoA carboxylase carboxyl transferase subunit beta: accD (SeD_A2717); acetyl-CoA carboxylase biotin carboxyl carrier protein: accB (SeD_A3739).
- Acetyl-CoA => alpha-Isopropylmalate. alpha-Isopropylmalate + CoA <=> Acetyl-CoA + 3-Methyl-2-oxobutanoic acid + H2O (R01213, EC 2.3.3.13). Catalysed by 2-isopropylmalate synthase: leuA (SeD_A0122).
- Pyruvate <=> (R)-Lactate. (R)-Lactate + Quinone <=> Pyruvate + Hydroquinone (R11591, EC 1.1.5.12). Catalysed by D-lactate dehydrogenase (quinone): SeD_A2513.
- (R)-Lactate <=> Pyruvate. (R)-Lactate + NAD+ <=> Pyruvate + NADH + H+ (R00704, EC 1.1.1.28). Catalysed by D-lactate dehydrogenase (quinone): SeD_A2513; D-lactate dehydrogenase: SeD_A1692.
- Oxaloacetate <=> Phosphoenolpyruvate. ATP + Oxaloacetate <=> ADP + Phosphoenolpyruvate + CO2 (R00341, EC 4.1.1.49). Catalysed by phosphoenolpyruvate carboxykinase (ATP): pckA (SeD_A3869).
- Phosphoenolpyruvate => Pyruvate. Nucleoside triphosphate + Pyruvate <=> NDP + Phosphoenolpyruvate (R02320, EC 2.7.1.40). Catalysed by pyruvate kinase: pykA, pykF.
- Oxaloacetate => Pyruvate. Oxaloacetate + 2 Sodium cation <=> Pyruvate + CO2 + 2 Sodium cation (R12212, EC 7.2.4.2). Catalysed by oxaloacetate decarboxylase (Na+ extruding) subunit alpha: oadA (SeD_A0060), oadA (SeD_A0862), oadA (SeD_A3712); oxaloacetate decarboxylase (Na+ extruding) subunit gamma: SeD_A0061, SeD_A3713, SeD_A0861; carboxybiotin decarboxylase: SeD_A0059, SeD_A0863, SeD_A3711.
- (S)-Malate <=> Fumarate. (S)-Malate <=> Fumarate + H2O (R01082, EC 4.2.1.2). Catalysed by fumarate hydratase D: SeD_A1954; fumarate hydratase, class I: fumB (SeD_A1875), fumB (SeD_A4695); fumarate hydratase subunit alpha: SeD_A0857; fumarate hydratase subunit beta: SeD_A0856; fumarate hydratase, class II: fumC (SeD_A1874).
- Fumarate => Succinate. Quinone + Succinate <=> Hydroquinone + Fumarate (R02164, EC 1.3.5.1). Catalysed by succinate dehydrogenase flavoprotein subunit: frdA (SeD_A4740); succinate dehydrogenase iron-sulfur subunit: frdB (SeD_A4739); succinate dehydrogenase subunit C: frdC (SeD_A4738); succinate dehydrogenase subunit D: SeD_A4737.
- (S)-Lactate => Pyruvate. (S)-Lactate + 2 Ferricytochrome c <=> Pyruvate + 2 Ferrocytochrome c + 2 H+ (R00196, EC 1.1.2.3). Catalysed by L-lactate dehydrogenase (cytochrome): SeD_A4080.
- Ethanol <=> Acetaldehyde. Ethanol + NADP+ <=> Acetaldehyde + NADPH + H+ (R00746, EC 1.1.1.2). Catalysed by alcohol/geraniol dehydrogenase (NADP+): SeD_A4871.
- Acetaldehyde <=> Acetyl-CoA. Acetaldehyde + CoA + NAD+ <=> Acetyl-CoA + NADH + H+ (R00228, EC 1.2.1.10). Catalysed by aldehyde dehydrogenase: eutE (SeD_A2830); acetaldehyde dehydrogenase / alcohol dehydrogenase: adhE (SeD_A1579).
- Acetaldehyde <=> Acetate. Acetaldehyde + NADP+ + H2O <=> Acetate + NADPH + H+ (R00711, EC 1.2.1.-). Catalysed by aldehyde dehydrogenase: aldB (SeD_A4065).
- Ethanol <=> Acetaldehyde. Ethanol + NAD+ <=> Acetaldehyde + NADH + H+ (R00754, EC 1.1.1.1). Catalysed by alcohol dehydrogenase: fucO (SeD_A4439); S-(hydroxymethyl)glutathione dehydrogenase / alcohol dehydrogenase: SeD_A1715; alcohol dehydrogenase: SeD_A2828; acetaldehyde dehydrogenase / alcohol dehydrogenase: adhE; alcohol dehydrogenase, propanol-preferring: SeD_A1776.
- (R)-S-Lactoylglutathione => (R)-Lactate. (R)-S-Lactoylglutathione + H2O <=> Glutathione + (R)-Lactate (R01736, EC 3.1.2.6). Catalysed by hydroxyacylglutathione hydrolase: gloB (SeD_A0284), SeD_A1062.
- (R)-Lactaldehyde <=> Methylglyoxal. (R)-Lactaldehyde + NAD+ <=> Methylglyoxal + NADH + H+ (R02527, EC 1.1.1.79). Catalysed by glyoxylate/hydroxypyruvate reductase: SeD_A2239.
- (R)-S-Lactoylglutathione <=> Methylglyoxal. (R)-S-Lactoylglutathione <=> Glutathione + Methylglyoxal (R02530, EC 4.4.1.5). Catalysed by lactoylglutathione lyase: gloA (SeD_A1908).

Other genes on the map:
- SeD_A4029: 2-ketogluconate reductase [K00090; EC 1.1.1.79, 1.1.1.81, 1.1.1.215]

Compounds on the reference map, across all species:
Pyruvate; Acetyl-CoA; Acetate; Oxaloacetate; Succinate; Formate; Thiamin diphosphate; Phosphoenolpyruvate; Malonyl-CoA; Acetaldehyde; Fumarate; (S)-Malate; (S)-Lactate; Acetyl phosphate; (R)-Lactate; Acetoacetyl-CoA; (S)-Lactaldehyde; Ethanol; Methylglyoxal; (R)-Lactaldehyde; (R)-2-Hydroxybutane-1,2,4-tricarboxylate; (R)-2-Ethylmalate; alpha-Isopropylmalate; Acetylenedicarboxylate; (R)-S-Lactoylglutathione; 2-Hydroxyethylenedicarboxylate; 2-(alpha-Hydroxyethyl)thiamine diphosphate; Acetyl adenylate; 2-Propylmalate; Enzyme N6-(lipoyl)lysine; Enzyme N6-(dihydrolipoyl)lysine; [Dihydrolipoyllysine-residue acetyltransferase] S-acetyldihydrolipoyllysine

Modules complete in this genome:
- Phosphate acetyltransferase-acetate kinase pathway, acetyl-CoA => acetate (M00579)
- CAM (Crassulacean acid metabolism), dark (M00168)
- Pyruvate oxidation, pyruvate => acetyl-CoA (M00307)

Related pathways:
- Glycolysis / Gluconeogenesis; Citrate cycle (TCA cycle); Fatty acid biosynthesis; Alanine, aspartate and glutamate metabolism; Glycine, serine and threonine metabolism; Valine, leucine and isoleucine biosynthesis; Lysine biosynthesis; Glyoxylate and dicarboxylate metabolism; Propanoate metabolism; Butanoate metabolism; Nicotinate and nicotinamide metabolism
